The Consensus Genome-Scale Metabolic Model of Yeast (KingriderHossein/auxoyeast-repro): Transport [erm, vm]
Organism: an organism or community that the file does not name
40 reactions.

1. phosphatidate (1-16:0, 2-16:1) transport, ER membrane-vacuolar membrane
   phosphatidate (1-16:0, 2-16:1) [endoplasmic reticulum membrane] ⇌ phosphatidate (1-16:0, 2-16:1) [vacuolar membrane]

2. phosphatidate (1-16:1, 2-16:1) transport, ER membrane-vacuolar membrane
   phosphatidate (1-16:1, 2-16:1) [endoplasmic reticulum membrane] ⇌ phosphatidate (1-16:1, 2-16:1) [vacuolar membrane]

3. phosphatidate (1-18:0, 2-16:1) transport, ER membrane-vacuolar membrane
   phosphatidate (1-18:0, 2-16:1) [endoplasmic reticulum membrane] ⇌ phosphatidate (1-18:0, 2-16:1) [vacuolar membrane]

4. phosphatidate (1-18:1, 2-16:1) transport, ER membrane-vacuolar membrane
   phosphatidate (1-18:1, 2-16:1) [endoplasmic reticulum membrane] ⇌ phosphatidate (1-18:1, 2-16:1) [vacuolar membrane]

5. phosphatidate (1-16:0, 2-18:1) transport, ER membrane-vacuolar membrane
   phosphatidate (1-16:0, 2-18:1) [endoplasmic reticulum membrane] ⇌ phosphatidate (1-16:0, 2-18:1) [vacuolar membrane]

6. phosphatidate (1-16:1, 2-18:1) transport, ER membrane-vacuolar membrane
   phosphatidate (1-16:1, 2-18:1) [endoplasmic reticulum membrane] ⇌ phosphatidate (1-16:1, 2-18:1) [vacuolar membrane]

7. phosphatidate (1-18:0, 2-18:1) transport, ER membrane-vacuolar membrane
   phosphatidate (1-18:0, 2-18:1) [endoplasmic reticulum membrane] ⇌ phosphatidate (1-18:0, 2-18:1) [vacuolar membrane]

8. phosphatidate (1-18:1, 2-18:1) transport, ER membrane-vacuolar membrane
   phosphatidate (1-18:1, 2-18:1) [endoplasmic reticulum membrane] ⇌ phosphatidate (1-18:1, 2-18:1) [vacuolar membrane]

9. 1-phosphatidyl-1D-myo-inositol (1-16:0, 2-16:1) transport, ER membrane-vacuolar membrane
   1-phosphatidyl-1D-myo-inositol (1-16:0, 2-16:1) [endoplasmic reticulum membrane] ⇌ 1-phosphatidyl-1D-myo-inositol (1-16:0, 2-16:1) [vacuolar membrane]

10. 1-phosphatidyl-1D-myo-inositol (1-16:1, 2-16:1) transport, ER membrane-vacuolar membrane
   1-phosphatidyl-1D-myo-inositol (1-16:1, 2-16:1) [endoplasmic reticulum membrane] ⇌ 1-phosphatidyl-1D-myo-inositol (1-16:1, 2-16:1) [vacuolar membrane]

11. 1-phosphatidyl-1D-myo-inositol (1-18:0, 2-16:1) transport, ER membrane-vacuolar membrane
   1-phosphatidyl-1D-myo-inositol (1-18:0, 2-16:1) [endoplasmic reticulum membrane] ⇌ 1-phosphatidyl-1D-myo-inositol (1-18:0, 2-16:1) [vacuolar membrane]

12. 1-phosphatidyl-1D-myo-inositol (1-18:1, 2-16:1) transport, ER membrane-vacuolar membrane
   1-phosphatidyl-1D-myo-inositol (1-18:1, 2-16:1) [endoplasmic reticulum membrane] ⇌ 1-phosphatidyl-1D-myo-inositol (1-18:1, 2-16:1) [vacuolar membrane]

13. 1-phosphatidyl-1D-myo-inositol (1-16:0, 2-18:1) transport, ER membrane-vacuolar membrane
   1-phosphatidyl-1D-myo-inositol (1-16:0, 2-18:1) [endoplasmic reticulum membrane] ⇌ 1-phosphatidyl-1D-myo-inositol (1-16:0, 2-18:1) [vacuolar membrane]

14. 1-phosphatidyl-1D-myo-inositol (1-16:1, 2-18:1) transport, ER membrane-vacuolar membrane
   1-phosphatidyl-1D-myo-inositol (1-16:1, 2-18:1) [endoplasmic reticulum membrane] ⇌ 1-phosphatidyl-1D-myo-inositol (1-16:1, 2-18:1) [vacuolar membrane]

15. 1-phosphatidyl-1D-myo-inositol (1-18:0, 2-18:1) transport, ER membrane-vacuolar membrane
   1-phosphatidyl-1D-myo-inositol (1-18:0, 2-18:1) [endoplasmic reticulum membrane] ⇌ 1-phosphatidyl-1D-myo-inositol (1-18:0, 2-18:1) [vacuolar membrane]

16. 1-phosphatidyl-1D-myo-inositol (1-18:1, 2-18:1) transport, ER membrane-vacuolar membrane
   1-phosphatidyl-1D-myo-inositol (1-18:1, 2-18:1) [endoplasmic reticulum membrane] ⇌ 1-phosphatidyl-1D-myo-inositol (1-18:1, 2-18:1) [vacuolar membrane]

17. phosphatidyl-L-serine (1-16:0, 2-16:1) transport, ER membrane-vacuolar membrane
   phosphatidyl-L-serine (1-16:0, 2-16:1) [endoplasmic reticulum membrane] ⇌ phosphatidyl-L-serine (1-16:0, 2-16:1) [vacuolar membrane]

18. phosphatidyl-L-serine (1-16:1, 2-16:1) transport, ER membrane-vacuolar membrane
   phosphatidyl-L-serine (1-16:1, 2-16:1) [endoplasmic reticulum membrane] ⇌ phosphatidyl-L-serine (1-16:1, 2-16:1) [vacuolar membrane]

19. phosphatidyl-L-serine (1-18:0, 2-16:1) transport, ER membrane-vacuolar membrane
   phosphatidyl-L-serine (1-18:0, 2-16:1) [endoplasmic reticulum membrane] ⇌ phosphatidyl-L-serine (1-18:0, 2-16:1) [vacuolar membrane]

20. phosphatidyl-L-serine (1-18:1, 2-16:1) transport, ER membrane-vacuolar membrane
   phosphatidyl-L-serine (1-18:1, 2-16:1) [endoplasmic reticulum membrane] ⇌ phosphatidyl-L-serine (1-18:1, 2-16:1) [vacuolar membrane]

21. phosphatidyl-L-serine (1-16:0, 2-18:1) transport, ER membrane-vacuolar membrane
   phosphatidyl-L-serine (1-16:0, 2-18:1) [endoplasmic reticulum membrane] ⇌ phosphatidyl-L-serine (1-16:0, 2-18:1) [vacuolar membrane]

22. phosphatidyl-L-serine (1-16:1, 2-18:1) transport, ER membrane-vacuolar membrane
   phosphatidyl-L-serine (1-16:1, 2-18:1) [endoplasmic reticulum membrane] ⇌ phosphatidyl-L-serine (1-16:1, 2-18:1) [vacuolar membrane]

23. phosphatidyl-L-serine (1-18:0, 2-18:1) transport, ER membrane-vacuolar membrane
   phosphatidyl-L-serine (1-18:0, 2-18:1) [endoplasmic reticulum membrane] ⇌ phosphatidyl-L-serine (1-18:0, 2-18:1) [vacuolar membrane]

24. phosphatidyl-L-serine (1-18:1, 2-18:1) transport, ER membrane-vacuolar membrane
   phosphatidyl-L-serine (1-18:1, 2-18:1) [endoplasmic reticulum membrane] ⇌ phosphatidyl-L-serine (1-18:1, 2-18:1) [vacuolar membrane]

25. phosphatidylethanolamine (1-16:0, 2-16:1) transport, vacuolar membrane-ER membrane
   phosphatidylethanolamine (1-16:0, 2-16:1) [vacuolar membrane] ⇌ phosphatidylethanolamine (1-16:0, 2-16:1) [endoplasmic reticulum membrane]

26. phosphatidylethanolamine (1-16:1, 2-16:1) transport, vacuolar membrane-ER membrane
   phosphatidylethanolamine (1-16:1, 2-16:1) [vacuolar membrane] ⇌ phosphatidylethanolamine (1-16:1, 2-16:1) [endoplasmic reticulum membrane]

27. phosphatidylethanolamine (1-18:0, 2-16:1) transport, vacuolar membrane-ER membrane
   phosphatidylethanolamine (1-18:0, 2-16:1) [vacuolar membrane] ⇌ phosphatidylethanolamine (1-18:0, 2-16:1) [endoplasmic reticulum membrane]

28. phosphatidylethanolamine (1-18:1, 2-16:1) transport, vacuolar membrane-ER membrane
   phosphatidylethanolamine (1-18:1, 2-16:1) [vacuolar membrane] ⇌ phosphatidylethanolamine (1-18:1, 2-16:1) [endoplasmic reticulum membrane]

29. phosphatidylethanolamine (1-16:0, 2-18:1) transport, vacuolar membrane-ER membrane
   phosphatidylethanolamine (1-16:0, 2-18:1) [vacuolar membrane] ⇌ phosphatidylethanolamine (1-16:0, 2-18:1) [endoplasmic reticulum membrane]

30. phosphatidylethanolamine (1-16:1, 2-18:1) transport, vacuolar membrane-ER membrane
   phosphatidylethanolamine (1-16:1, 2-18:1) [vacuolar membrane] ⇌ phosphatidylethanolamine (1-16:1, 2-18:1) [endoplasmic reticulum membrane]

31. phosphatidylethanolamine (1-18:0, 2-18:1) transport, vacuolar membrane-ER membrane
   phosphatidylethanolamine (1-18:0, 2-18:1) [vacuolar membrane] ⇌ phosphatidylethanolamine (1-18:0, 2-18:1) [endoplasmic reticulum membrane]

32. phosphatidylethanolamine (1-18:1, 2-18:1) transport, vacuolar membrane-ER membrane
   phosphatidylethanolamine (1-18:1, 2-18:1) [vacuolar membrane] ⇌ phosphatidylethanolamine (1-18:1, 2-18:1) [endoplasmic reticulum membrane]

33. 1-phosphatidyl-1D-myo-inositol 3-phosphate (1-16:0, 2-16:1) transport, vacuolar membrane-ER membrane
   1-phosphatidyl-1D-myo-inositol 3-phosphate (1-16:0, 2-16:1) [vacuolar membrane] ⇌ 1-phosphatidyl-1D-myo-inositol 3-phosphate (1-16:0, 2-16:1) [endoplasmic reticulum membrane]

34. 1-phosphatidyl-1D-myo-inositol 3-phosphate (1-16:1, 2-16:1) transport, vacuolar membrane-ER membrane
   1-phosphatidyl-1D-myo-inositol 3-phosphate (1-16:1, 2-16:1) [vacuolar membrane] ⇌ 1-phosphatidyl-1D-myo-inositol 3-phosphate (1-16:1, 2-16:1) [endoplasmic reticulum membrane]

35. 1-phosphatidyl-1D-myo-inositol 3-phosphate (1-18:0, 2-16:1) transport, vacuolar membrane-ER membrane
   1-phosphatidyl-1D-myo-inositol 3-phosphate (1-18:0, 2-16:1) [vacuolar membrane] ⇌ 1-phosphatidyl-1D-myo-inositol 3-phosphate (1-18:0, 2-16:1) [endoplasmic reticulum membrane]

36. 1-phosphatidyl-1D-myo-inositol 3-phosphate (1-18:1, 2-16:1) transport, vacuolar membrane-ER membrane
   1-phosphatidyl-1D-myo-inositol 3-phosphate (1-18:1, 2-16:1) [vacuolar membrane] ⇌ 1-phosphatidyl-1D-myo-inositol 3-phosphate (1-18:1, 2-16:1) [endoplasmic reticulum membrane]

37. 1-phosphatidyl-1D-myo-inositol 3-phosphate (1-16:0, 2-18:1) transport, vacuolar membrane-ER membrane
   1-phosphatidyl-1D-myo-inositol 3-phosphate (1-16:0, 2-18:1) [vacuolar membrane] ⇌ 1-phosphatidyl-1D-myo-inositol 3-phosphate (1-16:0, 2-18:1) [endoplasmic reticulum membrane]

38. 1-phosphatidyl-1D-myo-inositol 3-phosphate (1-16:1, 2-18:1) transport, vacuolar membrane-ER membrane
   1-phosphatidyl-1D-myo-inositol 3-phosphate (1-16:1, 2-18:1) [vacuolar membrane] ⇌ 1-phosphatidyl-1D-myo-inositol 3-phosphate (1-16:1, 2-18:1) [endoplasmic reticulum membrane]

39. 1-phosphatidyl-1D-myo-inositol 3-phosphate (1-18:0, 2-18:1) transport, vacuolar membrane-ER membrane
   1-phosphatidyl-1D-myo-inositol 3-phosphate (1-18:0, 2-18:1) [vacuolar membrane] ⇌ 1-phosphatidyl-1D-myo-inositol 3-phosphate (1-18:0, 2-18:1) [endoplasmic reticulum membrane]

40. 1-phosphatidyl-1D-myo-inositol 3-phosphate (1-18:1, 2-18:1) transport, vacuolar membrane-ER membrane
   1-phosphatidyl-1D-myo-inositol 3-phosphate (1-18:1, 2-18:1) [vacuolar membrane] ⇌ 1-phosphatidyl-1D-myo-inositol 3-phosphate (1-18:1, 2-18:1) [endoplasmic reticulum membrane]